One subsystem of Rhodobacter sphaeroides ATCC 17029 (jmcamza/biotech-strains-gems), a genome-scale metabolic model of Cereibacter sphaeroides ATCC 17029: 16 reactions and 9 genes.
The model file names no subsystems; reactions are grouped by the subsystem or pathway that their identifiers have in BiGG, VMH, KEGG or MetaCyc, so a group may be only a fragment of its pathway.

reaction | equation | compartment | EC | gene rule | PMID
Lysine oxygenase | L-Lysine + O2 → CO2 + H+ + H2O + 5-Aminopentanamide | cytosol | 1.13.12.2 | - | -
APENTAMAH | H2O + 5-Aminopentanamide → 5-Aminopentanoate + Ammonia | cytosol | 3.5.1.30 | WP_011842335.1 | -
5-aminopentanoate:2-oxoglutarate aminotransferase | 2-Oxoglutarate + 5-Aminopentanoate ⇌ L-Glutamate + 5-Oxopentanoate | cytosol | 2.6.1.48 | - | -
2 aminoadipate transaminase | L-Glutamate + 2 Oxoadipate ⇌ 2-Oxoglutarate + L 2 Aminoadipate | cytosol | 2.6.1.39 | - | -
D Lysine2 oxoglutarate aminotransferase | 2-Oxoglutarate + D-Lysine ⇌ D-Glutamate + 6-Amino-2-oxohexanoate | cytosol | - | - | -
PPD2CSPp spontaneous cyclization reaction | 6-Amino-2-oxohexanoate ⇌ H2O + Delta1-Piperideine-2-carboxylate | cytosol | - | - | -
L PipecolateNADP 2 oxidoreductase | H+ + Nicotinamide adenine dinucleotide phosphate - reduced + Delta1-Piperideine-2-carboxylate → Nicotinamide adenine dinucleotide phosphate + L-Pipecolate | cytosol | 1.5.1.21 | - | -
L Pipecolateoxygen 1 6 oxidoreductase | O2 + L-Pipecolate → H+ + Hydrogen peroxide + 2,3,4,5-Tetrahydropyridine-2-carboxylate | cytosol | 1.5.3.7 | WP_011841574.1 | -
AAPSAS | H+ + H2O + 2,3,4,5-Tetrahydropyridine-2-carboxylate ⇌ L 2 Aminoadipate 6 semialdehyde | cytosol | 1.2.1.31, 1.4.1.18 | - | -
L-aminoadipate-semialdehyde dehydrogenase (NADH) | H2O + Nicotinamide adenine dinucleotide + L 2 Aminoadipate 6 semialdehyde → 2 H+ + Nicotinamide adenine dinucleotide - reduced + L 2 Aminoadipate | cytosol | 1.2.1.31 | WP_011841984.1 | -
Glutarate-semialdehyde:NAD+ oxidoreductase | H2O + Nicotinamide adenine dinucleotide + 5-Oxopentanoate → 2 H+ + Nicotinamide adenine dinucleotide - reduced + Glutarate | cytosol | 1.2.1.20 | WP_002720550.1 or WP_011840735.1 or WP_011841815.1 | -
Glutaryl-CoA synthetase | ATP + Coenzyme A + Glutarate → ADP + Phosphate + Glutaryl-CoA | cytosol | 6.2.1.6 | WP_002721254.1 | -
Glutaryl-CoA dehydrogenase (citosol) | Flavin adenine dinucleotide oxidized + H+ + Glutaryl-CoA → Crotonoyl-CoA + CO2 + Flavin adenine dinucleotide reduced | cytosol | 1.3.99.7 | WP_011841987.1 | -
Lysine racemase | L-Lysine ⇌ D-Lysine | cytosol | 5.1.1.9 | - | -
2 Oxoadipatelipoamde 2 oxidoreductase decarboxylating and acceptor succinylating | H+ + 2 Oxoadipate + Lipoamide → CO2 + S-Glutaryldihydrolipoamide | cytosol | 1.2.4.2 | - | -
Glutaryl CoAdihydrolipoamide S succinyltransferase | Coenzyme A + S-Glutaryldihydrolipoamide → Dihydrolipoamide + Glutaryl-CoA | cytosol | 2.3.1.61 | WP_011338631.1 | -

Subsystem: Lysine metabolism